Pathway: Acarbose and validamycin biosynthesis - Bacillus sp. WR11
KEGG pathway bawr00525
Organism: Bacillus sp. WR11 (Prokaryotes > Bacteria > Bacilli > Bacillus)
Projected from a reference pathway through KEGG orthologs, so not all of it need apply to this organism.
Only part of this genome's gene assignments is listed here.
Class: Metabolism > Biosynthesis of other secondary metabolites

Reactions
  dTDP-glucose => dTDP-4-oxo-6-deoxy-D-glucose. dTDP-glucose <=> dTDP-4-oxo-6-deoxy-D-glucose + H2O (R06513, EC 4.2.1.46). Catalysed by dTDP-glucose 4,6-dehydratase: rfbB (D9C22_20320).
